AGORA2 Escherichia coli KTE94: Lysine metabolism
Organism: Escherichia coli KTE94
22 reactions and 24 genes.

reaction | equation | compartment | EC | gene rule | PMID
Lysine biosynthesis AAA pathway 2/AcetylCoA to Lysine | N2-Acetyl-L-aminoadipyl-delta-phosphate + Nicotinamide adenine dinucleotide phosphate - reduced -> N2-Acetyl-L-aminoadipate semialdehyde + Nicotinamide adenine dinucleotide phosphate + hydrogenphosphate | cytosol | - | WP_001289178.1 or WGW_RS05605 or WP_000799956.1 | -
N2-(D-1-carboxylethyl)-L-lysine:NADP+ oxidoreductase (L-lysine-forming) | Water + Lysopine + Nicotinamide adenine dinucleotide phosphate <-> proton + L-lysine + Nicotinamide adenine dinucleotide phosphate - reduced + Pyruvate | cytosol | - | WP_001298540.1 or WGW_RS21255 | -
Formation of Homocitrulline | Carbamoyl phosphate + L-lysine <-> proton + Homocitrulline + hydrogenphosphate | cytosol | - | WP_001682728.1 | -
Lysine 2,3-aminomutase (EC 5.4.3.2) | L-lysine <-> (3S)-3,6-Diaminohexanoate | cytosol | 5.4.3.2 | WGW_RS01810 | -
lysine decarboxylase | proton + L-lysine -> 1,5-Diaminopentane + Carbon dioxide | cytosol | 4.1.1.18 | (WP_000978665.1 or WP_001295380.1) or WGW_RS01900 or WGW_RS22210 | -
Cadaverine aminotranferase | 1,5-Diaminopentane + 2-Oxoglutarate -> L-glutamate + Water + proton + Piperideine | cytosol | - | - | -
5-aminopentanoate:2-oxoglutarate aminotransferase | 5-Aminopentanoate + 2-Oxoglutarate <-> L-glutamate + 5-Oxopentanoate | cytosol | 2.6.1.48 | - | -
succinyldiaminopimelate transaminase | 2-Oxoglutarate + N-Succinyl-LL-2,6-diaminoheptanedioate <-> L-glutamate + N-Succinyl-2-L-amino-6-oxoheptanedioate | cytosol | 2.6.1.17 | 1169368.3.3750_8.peg | -
glutarate-semialdehyde:NAD+ oxidoreductase | Water + Nicotinamide adenine dinucleotide + 5-Oxopentanoate <-> Glutarate + 2 proton + Nicotinamide adenine dinucleotide - reduced | cytosol | 1.2.1.20 | - | -
glutaryl-CoA synthetase | ATP + Coenzyme A + Glutarate -> ADP + glutaryl-CoA(5-) + hydrogenphosphate | cytosol | 6.2.1.6 | - | -
Piperideine dehydrogenase | 2 Water + Nicotinamide adenine dinucleotide + Piperideine -> 5-Aminopentanoate + proton + Nicotinamide adenine dinucleotide - reduced | cytosol | 1.5.1 | - | -
Lysine racemase | L-lysine <-> D-lysine | cytosol | - | WGW_RS11540 or WGW_RS03425 | -
D-2,6-Diaminohexanoic acid 5,6-aminomutase | D-lysine <-> 2,5-Diaminohexanoate | cytosol | - | WP_000045295.1 | -
4-hydroxy-tetrahydrodipicolinate synthase | L-Aspartate 4-semialdehyde + Pyruvate <-> 4-hydroxy-tetrahydrodipicolinate + Water + proton | cytosol | - | 1169368.3.2704.peg | -
4-hydroxy-tetrahydrodipicolinate reductase | 4-hydroxy-tetrahydrodipicolinate + proton + Nicotinamide adenine dinucleotide - reduced <-> Water + Nicotinamide adenine dinucleotide + 2,3,4,5-Tetrahydrodipicolinate | cytosol | - | 1169368.3.147.peg | -
tetrahydrodipicolinate succinylase | Water + Succinyl-CoA + 2,3,4,5-Tetrahydrodipicolinate -> Coenzyme A + N-Succinyl-2-L-amino-6-oxoheptanedioate | cytosol | 2.3.1.117 | 1169368.3.291.peg | -
N-acetyl-L,L-diaminopimelate deacetylase | Water + N6-Acetyl-LL-2,6-diaminoheptanedioate <-> LL-2,6-Diaminoheptanedioate + Acetate | cytosol | 3.5.1.47 | 1169368.3.4237_17.peg | -
diaminopimelate epimerase | LL-2,6-Diaminoheptanedioate <-> meso-2,6-Diaminoheptanedioate | cytosol | 5.1.1.7 | WP_001160654.1 or WGW_RS03700 | -
diaminopimelate decarboxylase | meso-2,6-Diaminoheptanedioate + proton -> Carbon dioxide + L-lysine | cytosol | 4.1.1.20 | 1169368.3.2399_21.peg | -
HMR 6975 | S-Adenosyl-L-methionine + Peptidyl-L-lysine -> Protein N6-Methyl-L-Lysine + S-Adenosyl-L-homocysteine | cytosol | 2.1.1.43 | WGW_RS12065 | -
S-Adenosyl-L-Methionine:Cytochrome-C-L-Lysine N6-Methyltransferase | Protein N6-Methyl-L-Lysine + S-Adenosyl-L-methionine -> Protein N6,N6-dimethyl-L-lysine + S-Adenosyl-L-homocysteine | cytosol | 2.1.1.43 | WGW_RS12065 | -
succinyl-diaminopimelate desuccinylase | Water + N-Succinyl-LL-2,6-diaminoheptanedioate -> LL-2,6-Diaminoheptanedioate + Succinate | cytosol | 3.5.1.18 | 1169368.3.2697.peg | -